filtered-Reactions.tbl (DriesClose/Validation-PaRMMoSaHN): glycolysis I (from glucose 6-phosphate)
Organism: an organism or community that the file does not name
41 reactions and 12 genes.

reaction | equation | compartment | EC | gene rule | PMID
2-phospho-D-glycerate hydro-lyase (phosphoenolpyruvate-forming) | 2-Phospho-D-glycerate <-> H2O + Phosphoenolpyruvate | cytosol | 4.2.1.11 | BCPNCO_03815 | -
ATP:pyruvate 2-O-phosphotransferase | H+ + ADP + Phosphoenolpyruvate -> Pyruvate + ATP | cytosol | 2.7.1.40 | BCPNCO_02830 or BCPNCO_05470 | -
GTP:pyruvate 2-O-phosphotransferase | H+ + Phosphoenolpyruvate + GDP -> Pyruvate + GTP | cytosol | 2.7.1.40 | BCPNCO_02830 or BCPNCO_05470 | -
CTP:pyruvate 2-O-phosphotransferase | H+ + Phosphoenolpyruvate + CDP -> Pyruvate + CTP | cytosol | 2.7.1.40 | BCPNCO_02830 or BCPNCO_05470 | -
CTP:D-fructose-6-phosphate 1-phosphotransferase | CTP + D-fructose-6-phosphate -> H+ + CDP + D-fructose-1,6-bisphosphate | cytosol | 2.7.1.11 | BCPNCO_02825 | -
D-Fructose-1,6-bisphosphate 1-phosphohydrolase | H2O + D-fructose-1,6-bisphosphate -> Phosphate + D-fructose-6-phosphate | cytosol | 3.1.3.11 | BCPNCO_08150 | -
ATP:D-fructose-6-phosphate 1-phosphotransferase | ATP + D-fructose-6-phosphate -> H+ + ADP + D-fructose-1,6-bisphosphate | cytosol | 2.7.1.11 | BCPNCO_02825 | -
D-fructose-1,6-bisphosphate D-glyceraldehyde-3-phosphate-lyase (glycerone-phosphate-forming) | D-fructose-1,6-bisphosphate <-> Glycerone-phosphate + Glyceraldehyde3-phosphate | cytosol | 4.1.2.13, 4.1.2.7 | BCPNCO_04390 | -
D-glyceraldehyde-3-phosphate aldose-ketose-isomerase | Glyceraldehyde3-phosphate <-> Glycerone-phosphate | cytosol | 5.3.1.1 | BCPNCO_03805 | -
Sedoheptulose 1,7-bisphosphate D-glyceraldehyde-3-phosphate-lyase | Sedoheptulose 1,7-bisphosphate <-> Glycerone-phosphate + D-Erythrose4-phosphate | cytosol | 4.1.2.13, 4.1.2.7 | BCPNCO_04390 | -
D-Fructose 1-phosphate D-glyceraldehyde-3-phosphate-lyase | D-fructose-1-phosphate <-> Glycerone-phosphate + D-Glyceraldehyde | cytosol | 4.1.2.13, 4.1.2.7 | BCPNCO_04390 | -
beta-D-fructose-1,6-bisphosphate D-glyceraldehyde-3-phosphate-lyase (glycerone-phosphate-forming) | 1,6-di-O-phosphonato-beta-D-fructofuranose <-> Glycerone-phosphate + Glyceraldehyde3-phosphate | cytosol | 4.1.2.13, 4.1.2.7 | BCPNCO_04390 | -
D-Glyceraldehyde-3-phosphate:NAD+ oxidoreductase(phosphorylating) | Phosphate + NAD + Glyceraldehyde3-phosphate <-> H+ + NADH + 1,3-Bisphospho-D-glycerate | cytosol | 1.2.1.12 | BCPNCO_03795 | -
ATP:3-phospho-D-glycerate 1-phosphotransferase | ATP + 3-Phosphoglycerate <-> ADP + 1,3-Bisphospho-D-glycerate | cytosol | 2.7.2.3 | BCPNCO_03800 | -
UTP:D-fructose-6-phosphate 1-phosphotransferase | UTP + D-fructose-6-phosphate -> H+ + UDP + D-fructose-1,6-bisphosphate | cytosol | 2.7.1.11 | BCPNCO_02825 | -
ITP:D-fructose-6-phosphate 1-phosphotransferase | ITP + D-fructose-6-phosphate -> H+ + IDP + D-fructose-1,6-bisphosphate | cytosol | 2.7.1.11 | BCPNCO_02825 | -
ITP:pyruvate 2-O-phosphotransferase | H+ + Phosphoenolpyruvate + IDP -> Pyruvate + ITP | cytosol | 2.7.1.40 | BCPNCO_02830 or BCPNCO_05470 | -
ITP:Sedoheptulose 7-phosphate 1-phosphotransferase | ITP + Sedoheptulose7-phosphate -> H+ + IDP + Sedoheptulose 1,7-bisphosphate | cytosol | 2.7.1.11 | BCPNCO_02825 | -
ITP:D-Tagatose 6-phosphate 1-phosphotransferase | ITP + D-Tagatose 6-phosphate -> H+ + IDP + D-Tagatose 1,6-biphosphate | cytosol | 2.7.1.11 | BCPNCO_02825 | -
ITP:D-fructose-6-phosphate 1-phosphotransferase | ITP + 6-O-phosphonato-beta-D-fructofuranose -> H+ + IDP + 1,6-di-O-phosphonato-beta-D-fructofuranose | cytosol | 2.7.1.11 | BCPNCO_02825 | -
beta-D-Fructose 1,6-bisphosphate 1-phosphohydrolase | H2O + 1,6-di-O-phosphonato-beta-D-fructofuranose -> Phosphate + 6-O-phosphonato-beta-D-fructofuranose | cytosol | 3.1.3.11 | BCPNCO_08150 | -
CTP:D-fructose-6-phosphate 1-phosphotransferase | CTP + 6-O-phosphonato-beta-D-fructofuranose -> H+ + CDP + 1,6-di-O-phosphonato-beta-D-fructofuranose | cytosol | 2.7.1.11 | BCPNCO_02825 | -
Fructose-bisphosphatase | H2O + 1,6-di-O-phosphonato-beta-D-fructofuranose -> Phosphate + D-fructose-6-phosphate | cytosol | 3.1.3.11 | BCPNCO_08150 | -
D-glucose-6-phosphate aldose-ketose-isomerase | D-glucose-6-phosphate <-> D-fructose-6-phosphate | cytosol | 5.3.1.9 | BCPNCO_13750 | -
beta-D-Glucose 6-phosphate ketol-isomerase | beta-D-Glucose 6-phosphate <-> D-fructose-6-phosphate | cytosol | 5.3.1.9 | BCPNCO_13750 | -
UTP:D-fructose-6-phosphate 1-phosphotransferase | UTP + 6-O-phosphonato-beta-D-fructofuranose -> H+ + UDP + 1,6-di-O-phosphonato-beta-D-fructofuranose | cytosol | 2.7.1.11 | BCPNCO_02825 | -
alpha-D-Glucose 6-phosphate ketol-isomerase | 6-O-phosphonato-alpha-D-glucopyranose <-> 6-O-phosphonato-beta-D-fructofuranose | cytosol | 5.3.1.9 | BCPNCO_13750 | -
ATP:D-fructose-6-phosphate 1-phosphotransferase | ATP + 6-O-phosphonato-beta-D-fructofuranose -> H+ + ADP + 1,6-di-O-phosphonato-beta-D-fructofuranose | cytosol | 2.7.1.11 | BCPNCO_02825 | -
CTP:Sedoheptulose 7-phosphate 1-phosphotransferase | CTP + Sedoheptulose7-phosphate -> H+ + CDP + Sedoheptulose 1,7-bisphosphate | cytosol | 2.7.1.11 | BCPNCO_02825 | -
CTP:D-Tagatose 6-phosphate 1-phosphotransferase | CTP + D-Tagatose 6-phosphate -> H+ + CDP + D-Tagatose 1,6-biphosphate | cytosol | 2.7.1.11 | BCPNCO_02825 | -
UTP:pyruvate 2-O-phosphotransferase | H+ + UDP + Phosphoenolpyruvate -> Pyruvate + UTP | cytosol | 2.7.1.40 | BCPNCO_02830 or BCPNCO_05470 | -
UTP:Sedoheptulose 7-phosphate 1-phosphotransferase | UTP + Sedoheptulose7-phosphate -> H+ + UDP + Sedoheptulose 1,7-bisphosphate | cytosol | 2.7.1.11 | BCPNCO_02825 | -
UTP:D-Tagatose 6-phosphate 1-phosphotransferase | UTP + D-Tagatose 6-phosphate -> H+ + UDP + D-Tagatose 1,6-biphosphate | cytosol | 2.7.1.11 | BCPNCO_02825 | -
dATP:pyruvate 2-O-phosphotransferase | H+ + Phosphoenolpyruvate + dADP -> Pyruvate + dATP | cytosol | 2.7.1.40 | BCPNCO_02830 or BCPNCO_05470 | -
dGTP:pyruvate 2-O-phosphotransferase | H+ + Phosphoenolpyruvate + dGDP -> Pyruvate + dGTP | cytosol | 2.7.1.40 | BCPNCO_02830 or BCPNCO_05470 | -
NTP:pyruvate O2-phosphotransferase | H+ + Phosphoenolpyruvate + NDP -> Pyruvate + NTP | cytosol | 2.7.1.40 | BCPNCO_02830 or BCPNCO_05470 | -
2-Phospho-D-glycerate 2,3-phosphomutase | 2-Phospho-D-glycerate <-> 3-Phosphoglycerate | cytosol | 5.4.2.12 | BCPNCO_03810 | -
ATP:Sedoheptulose 7-phosphate 1-phosphotransferase | ATP + Sedoheptulose7-phosphate -> H+ + ADP + Sedoheptulose 1,7-bisphosphate | cytosol | 2.7.1.11 | BCPNCO_02825 | -
alpha-D-Glucose 6-phosphate ketol-isomerase | D-glucose-6-phosphate <-> beta-D-Glucose 6-phosphate | cytosol | 5.3.1.9 | BCPNCO_13750 | -
ATP:D-tagatose-6-phosphate 1-phosphotransferase | ATP + D-Tagatose 6-phosphate -> H+ + ADP + D-Tagatose 1,6-biphosphate | cytosol | 2.7.1.11 | BCPNCO_01315 or BCPNCO_02825 | -
3-Phospho-D-erythronate hydro-lyase | 3-Phospho-D-erythronate <-> H2O + Phosphoenol-4-deoxy-3-tetrulosonate | cytosol | 4.2.1.11 | BCPNCO_03815 | -

Genes: BCPNCO_02830, BCPNCO_05470, BCPNCO_03815, BCPNCO_02825, BCPNCO_08150, BCPNCO_13750, BCPNCO_03805, BCPNCO_03795, BCPNCO_04390, BCPNCO_03800, BCPNCO_03810, BCPNCO_01315